One subsystem of blankName (saracardoso/Metabolic_Models), a genome-scale metabolic model of Homo sapiens: 17 reactions and 27 genes.

1. MAR00454, EC 2.7.1.28
   ATP + glyceraldehyde -> ADP + GAP + H+  (cytosol)
   Evidence: PMID 12125098
   KEGG R01059; MetaNetX MNXR104940 Closed in the default model.

2. MAR04315, EC 1.1.1.14
   D-glucitol + NAD+ <-> fructose + H+ + NADH  (cytosol)
   Genes: SORD
   KEGG R00875; MetaNetX MNXR104283

3. MAR04319, EC 2.7.1.1
   ATP + fructose -> ADP + fructose-6-phosphate + H+  (cytosol)
   Genes: HKDC1 or HK1 or HK2 or HK3
   Evidence: PMID 16906315, 7061426, 7150652, 8717435
   KEGG R00760; MetaNetX MNXR100614 Closed in the default model.

4. MAR04297, EC 2.7.1.105
   ATP + fructose-6-phosphate -> ADP + fructose-2,6-bisphosphate + H+  (cytosol)
   Genes: PFKFB4 or PFKFB2 or PFKFB1 or PFKFB3
   Evidence: PMID 7506254, 7688733
   KEGG R00757; MetaNetX MNXR102508 Closed in the default model.

5. MAR04706, EC 3.1.3.46, 3.1.3.11
   fructose-2,6-bisphosphate + H2O -> fructose-6-phosphate + Pi  (cytosol)
   Genes: TIGAR or DLX4 or PFKFB4 or PFKFB2 or PFKFB1 or PFKFB3
   Evidence: PMID 11245921, 12379646, 15170386, 15581487, 16316985, 2837207
   KEGG R00763; MetaNetX MNXR106671, MNXR99466 Closed in the default model.

6. MAR04383, EC 5.3.1.8
   fructose-6-phosphate <-> mannose-6-phosphate  (cytosol)
   Genes: MPI
   Evidence: PMID 10571009, 12231825, 15033941, 2085314, 7702210, 8381960
   KEGG R00772; MetaNetX MNXR101382, MNXR106679

7. MAR04385, EC 5.4.2.8
   mannose-6-phosphate -> mannose-1-phosphate  (cytosol)
   Genes: POLR3H or PMM1 or PMM2
   Evidence: PMID 10593562, 12889654, 15361947
   KEGG R01818; MetaNetX MNXR101729

8. MAR04386, EC 2.7.7.22, 2.7.7.13
   GDP + H+ + mannose-1-phosphate -> GDP-mannose + Pi  (cytosol)
   Genes: GMPPA or RNF123 or GMPPB or AMIGO3
   Evidence: PMID 13876695
   KEGG R00883; MetaNetX MNXR101376

9. MAR04399, EC 4.2.1.47
   GDP-mannose -> GDP-4-dehydro-6-deoxy-D-mannose + H2O  (cytosol)
   Genes: GMDS
   Evidence: PMID 9893952
   KEGG R00888; MetaNetX MNXR100377

10. MAR04400, EC 1.1.1.271
   GDP-4-dehydro-6-deoxy-D-mannose + H+ + NADH -> GDP-L-fucose + NAD+  (cytosol)
   Genes: GFUS
   Evidence: PMID 10410995, 2428310, 9603974
   KEGG R05692; MetaNetX MNXR100108, MNXR105384

11. MAR04401, EC 2.7.7.30
   GDP-L-fucose + PPi <-> GTP + H+ + L-fucose-1-phosphate  (cytosol)
   Genes: TNNI3K or FPGT or FPGT-TNNI3K
   Evidence: PMID 5646162, 6251080
   KEGG R01951; MetaNetX MNXR99061

12. MAR04402, EC 2.7.1.52
   6-deoxy-L-galactose + ATP <-> ADP + H+ + L-fucose-1-phosphate  (cytosol)
   Genes: FCSK
   Evidence: PMID 12056818, 12413479
   KEGG R03161; MetaNetX MNXR107992, MNXR99595

13. MAR08768, EC 1.1.1.271
   GDP-4-dehydro-6-deoxy-D-mannose + H+ + NADPH -> GDP-L-fucose + NADP+  (cytosol)
   Genes: GFUS
   KEGG R05692; MetaNetX MNXR100108

14. MAR04387, EC 2.7.7.13
   GTP + H+ + mannose-1-phosphate -> GDP-mannose + PPi  (cytosol)
   Genes: GMPPA or GMPPB or AMIGO3
   Evidence: PMID 10025667, 8549746, 9451026
   KEGG R00885; MetaNetX MNXR101375

15. MAR04316, EC 1.1.1.21
   D-glucitol + NADP+ -> glucose + H+ + NADPH  (cytosol)
   Genes: AKR1B1 or AKR1B10
   KEGG R01787; MetaNetX MNXR104287 Closed in the default model.

16. MAR04490, EC 2.7.1.1
   ATP + mannose -> ADP + H+ + mannose-6-phosphate  (cytosol)
   Genes: HKDC1 or HK1 or HK2 or HK3
   Evidence: PMID 16906315, 7061426, 7150652, 8717435
   KEGG R01326; MetaNetX MNXR95795 Closed in the default model.

17. Aldehyde Reductase, EC 1.1.1.21
   D-glucitol + NAD+ -> glucose + H+ + NADH  (cytosol)
   Evidence: PMID 9537432
   MetaNetX MNXR103511 Closed in the default model.

Subsystem: Fructose and mannose metabolism